Pathway: Tyrosine metabolism - Proteus mirabilis CYPV1
KEGG pathway pvl00350
Organism: Proteus mirabilis CYPV1 (Prokaryotes > Bacteria > Enterobacteria > Proteus)
Derived from the reference map by orthology, which does not show that the pathway is active here.
Only part of this genome's gene assignments is listed here.
Class: Metabolism > Amino acid metabolism

Reactions
  L-Tyrosine <=> 3-(4-Hydroxyphenyl)pyruvate. L-Tyrosine + 2-Oxoglutarate <=> 3-(4-Hydroxyphenyl)pyruvate + L-Glutamate (R00734, EC 2.6.1.1, 2.6.1.9). Catalysed by aspartate aminotransferase: AOB99_06260; histidinol-phosphate aminotransferase: AOB99_09235.
  4-Hydroxyphenylacetate => 3,4-Dihydroxyphenylacetate. 4-Hydroxyphenylacetate + Oxygen + NADH + H+ <=> 3,4-Dihydroxyphenylacetate + NAD+ + H2O (R02698, EC 1.14.14.9). Catalysed by flavin reductase (NADH): hpaC (AOB99_03995).
  Succinate semialdehyde => Succinate. Succinate semialdehyde + NAD+ + H2O <=> Succinate + NADH + H+ (R00713, EC 1.2.1.16). Catalysed by succinate-semialdehyde dehydrogenase / glutarate-semialdehyde dehydrogenase: gabD (AOB99_01350).
  Succinate semialdehyde => Succinate. Succinate semialdehyde + NADP+ + H2O <=> Succinate + NADPH + H+ (R00714, EC 1.2.1.16, 1.2.1.79). Catalysed by succinate-semialdehyde dehydrogenase / glutarate-semialdehyde dehydrogenase: gabD.
  3-Hydroxyphenylacetate => 3,4-Dihydroxyphenylacetate. 3-Hydroxyphenylacetate + Oxygen + NADH + H+ <=> 3,4-Dihydroxyphenylacetate + NAD+ + H2O (R03299, EC 1.14.14.9). Catalysed by flavin reductase (NADH): hpaC.
  3,4-Dihydroxyphenylethyleneglycol <=> 3,4-Dihydroxymandelaldehyde. 3,4-Dihydroxyphenylethyleneglycol + NAD+ <=> 3,4-Dihydroxymandelaldehyde + NADH + H+ (R04880, EC 1.1.1.1). Catalysed by S-(hydroxymethyl)glutathione dehydrogenase / alcohol dehydrogenase: AOB99_05015; acetaldehyde dehydrogenase / alcohol dehydrogenase: AOB99_09350; alcohol dehydrogenase: AOB99_05685.
